Glucosinolate biosynthesis in Odoribacter splanchnicus (strain ATCC 29572 / DSM 20712 / JCM 15291 / NCTC 10825 / 1651/6)
Subsystem of Path2Models BMID000000141734, a genome-scale metabolic model of Odoribacter splanchnicus (strain ATCC 29572 / DSM 20712 / JCM 15291 / NCTC 10825 / 1651/6). It holds 3 reactions and 3 genes.
The model assigns no subsystems; reactions are grouped by the KEGG pathway of their KEGG reaction, so a group may be only a fragment of its pathway. Arrows are two-way because the pipeline did not curate directions.

- 3-methyl-2-oxobutanoate + L-glutamate ⇌ L-valine zwitterion + 2-oxoglutarate in the intracellular. L-Valine:2-oxoglutarate aminotransferase (EC 2.6.1.42, 2.6.1.6), encoded by Odosp_0693 or Odosp_2247 or MetaCyc_GI68_2293_MONOMER. KEGG R01214.
- 2-oxoglutarate + L-isoleucine zwitterion ⇌ (S)-3-methyl-2-oxovalerate + L-glutamate in the intracellular. L-Isoleucine:2-oxoglutarate aminotransferase (EC 2.6.1.42, 2.6.1.67), encoded by Odosp_0693 or Odosp_2247 or MetaCyc_GI68_2293_MONOMER. KEGG R02199.
- 4-methyl-2-oxopentanoate + L-glutamate ⇌ L-leucine zwitterion + 2-oxoglutarate in the intracellular. L-Leucine:2-oxoglutarate aminotransferase (EC 2.6.1.42, 2.6.1.6, 2.6.1.67), encoded by Odosp_0693 or Odosp_2247 or MetaCyc_GI68_2293_MONOMER. KEGG R01090.